A KEGG organism pathway
Organism: Pseudomonas putida DOT-T1E (Prokaryotes > Bacteria > other Gammaproteobacteria > Pseudomonas) (part 1 of 3)
Genes are placed on KEGG's reference pathway by orthology. The organism may not use every step.

Reaction sequence 1
(1) beta-D-Glucose 6-phosphate <=> D-Glucono-1,5-lactone 6-phosphate. beta-D-Glucose 6-phosphate + NADP+ <=> D-Glucono-1,5-lactone 6-phosphate + NADPH + H+ (R02736, EC 1.1.1.363, 1.1.1.49). Catalysed by glucose-6-phosphate 1-dehydrogenase: zwf (T1E_1999), T1E_3298, T1E_3962. Alternatively: beta-D-Glucose 6-phosphate + NAD+ <=> D-Glucono-1,5-lactone 6-phosphate + NADH + H+ (R10907, EC 1.1.1.363). Catalysed by glucose-6-phosphate 1-dehydrogenase: zwf, T1E_3298, T1E_3962.
(2) D-Glucono-1,5-lactone 6-phosphate <=> 6-Phospho-D-gluconate. D-Glucono-1,5-lactone 6-phosphate + H2O <=> 6-Phospho-D-gluconate (R02035, EC 3.1.1.31). Catalysed by 6-phosphogluconolactonase: pgl (T1E_2000); 6-phosphogluconolactonase: T1E_3571.
(3) 6-Phospho-D-gluconate <=> D-Ribulose 5-phosphate. 6-Phospho-D-gluconate + NADP+ <=> D-Ribulose 5-phosphate + CO2 + NADPH + H+ (R01528, EC 1.1.1.44). Catalysed by 6-phosphogluconate dehydrogenase: yqeC (T1E_3299). Alternatively: 6-Phospho-D-gluconate + NAD+ <=> D-Ribulose 5-phosphate + CO2 + NADH + H+ (R10221, EC 1.1.1.343). Catalysed by 6-phosphogluconate dehydrogenase: yqeC.
(4) D-Ribulose 5-phosphate <=> D-Xylulose 5-phosphate (R01529, EC 5.1.3.1). Catalysed by ribulose-phosphate 3-epimerase: rpe (T1E_2138).
(5) From the product of step 3: D-Ribulose 5-phosphate <=> D-Ribose 5-phosphate. D-Ribose 5-phosphate <=> D-Ribulose 5-phosphate (R01056, EC 5.3.1.6). Catalysed by ribose 5-phosphate isomerase A: rpiA (T1E_4478).
(6) D-Ribose 5-phosphate + D-Xylulose 5-phosphate <=> Sedoheptulose 7-phosphate + D-Glyceraldehyde 3-phosphate. Sedoheptulose 7-phosphate + D-Glyceraldehyde 3-phosphate <=> D-Ribose 5-phosphate + D-Xylulose 5-phosphate (R01641, EC 2.2.1.1). Catalysed by transketolase: T1E_1145.
(7) Sedoheptulose 7-phosphate + D-Glyceraldehyde 3-phosphate <=> D-Erythrose 4-phosphate + D-Fructose 6-phosphate (R08575, EC 2.2.1.2). Catalysed by transaldolase: tal (T1E_1243).
(8) D-Erythrose 4-phosphate + D-Xylulose 5-phosphate <=> D-Fructose 6-phosphate + D-Glyceraldehyde 3-phosphate. D-Fructose 6-phosphate + D-Glyceraldehyde 3-phosphate <=> D-Erythrose 4-phosphate + D-Xylulose 5-phosphate (R01067, EC 2.2.1.1). Catalysed by transketolase: T1E_1145.
(9) D-Fructose 6-phosphate <=> alpha-D-Glucose 6-phosphate. alpha-D-Glucose 6-phosphate <=> D-Fructose 6-phosphate (R13199, EC 5.3.1.9). Catalysed by glucose-6-phosphate isomerase: pgi (T1E_0627), T1E_3067.
(10) alpha-D-Glucose 6-phosphate <=> beta-D-Glucose 6-phosphate (R02739, EC 5.1.3.15, 5.3.1.9). Catalysed by glucose-6-phosphate 1-epimerase: T1E_3982; glucose-6-phosphate isomerase: pgi, T1E_3067.

Reaction sequence 2
(1) L-Lysine <=> 5-Aminopentanamide. L-Lysine + Oxygen <=> 5-Aminopentanamide + CO2 + H2O (R00449, EC 1.13.12.2). Catalysed by lysine 2-monooxygenase: T1E_2171.
(2) 5-Aminopentanamide <=> 5-Aminopentanoate. 5-Aminopentanamide + H2O <=> 5-Aminopentanoate + Ammonia (R02273, EC 3.5.1.30). Catalysed by 5-aminopentanamidase: T1E_2172.
(3) 5-Aminopentanoate <=> 5-Oxopentanoate. 5-Aminopentanoate + 2-Oxoglutarate <=> 5-Oxopentanoate + L-Glutamate (R02274, EC 2.6.1.48). Catalysed by 5-aminovalerate/4-aminobutyrate aminotransferase: gabT (T1E_4645).
(4) 5-Oxopentanoate <=> Glutarate. 5-Oxopentanoate + NAD+ + H2O <=> Glutarate + NADH + H+ (R02401, EC 1.2.1.20). Catalysed by succinate-semialdehyde dehydrogenase / glutarate-semialdehyde dehydrogenase: gabD (T1E_4646), T1E_4867, T1E_5542.
(5) Glutarate + 2-Oxoglutarate <=> (S)-2-Hydroxyglutarate + Succinate. Glutarate + 2-Oxoglutarate + Oxygen <=> (S)-2-Hydroxyglutarate + Succinate + CO2 (R12216, EC 1.14.11.64). Catalysed by glutarate dioxygenase: T1E_0473.
(6) (S)-2-Hydroxyglutarate <=> 2-Oxoglutarate. (S)-2-Hydroxyglutarate + Quinone <=> 2-Oxoglutarate + Hydroquinone (R12217, EC 1.1.5.13). Catalysed by (S)-2-hydroxyglutarate dehydrogenase: T1E_0472.
(7) From the product of step 4: Glutarate <=> Glutaryl-CoA. Glutarate + Succinyl-CoA <=> Glutaryl-CoA + Succinate (R13035, EC 2.8.3.-). Catalysed by glutaryl-CoA transferase: T1E_0580, T1E_5536.
(8) Glutaryl-CoA <=> Crotonoyl-CoA. Glutaryl-CoA + Electron-transferring flavoprotein <=> Crotonoyl-CoA + Reduced electron-transferring flavoprotein + CO2 (R02488, EC 1.3.8.6). Catalysed by glutaryl-CoA dehydrogenase: gcdH (T1E_0579).
(9) Crotonoyl-CoA <=> (S)-3-Hydroxybutanoyl-CoA. (S)-3-Hydroxybutanoyl-CoA <=> Crotonoyl-CoA + H2O (R03026, EC 4.2.1.17). Catalysed by enoyl-CoA hydratase: T1E_0546, T1E_5451, T1E_5533, T1E_5589; 3-hydroxyacyl-CoA dehydrogenase / enoyl-CoA hydratase / 3-hydroxybutyryl-CoA epimerase / enoyl-CoA isomerase: fadB (T1E_0604).
(10) (S)-3-Hydroxybutanoyl-CoA <=> Acetoacetyl-CoA. (S)-3-Hydroxybutanoyl-CoA + NAD+ <=> Acetoacetyl-CoA + NADH + H+ (R01975, EC 1.1.1.35). Catalysed by 3-hydroxyacyl-CoA dehydrogenase / enoyl-CoA hydratase / 3-hydroxybutyryl-CoA epimerase / enoyl-CoA isomerase: fadB.
(11) Acetoacetyl-CoA <=> Acetyl-CoA. 2 Acetyl-CoA <=> CoA + Acetoacetyl-CoA (R00238, EC 2.3.1.16, 2.3.1.9). Catalysed by acetyl-CoA C-acetyltransferase: thlA (T1E_0149), thio (T1E_0548), pkt3 (T1E_3602), fadI (T1E_3753); acetyl-CoA acyltransferase: pkt3 (T1E_3602), fadA (T1E_0605).

Reaction sequence 3 (genes listed for only part of it)
(1) L-Lysine <=> D-Lysine (R00460, EC 5.1.1.10). Catalysed by amino-acid racemase: T1E_1731.
(2) D-Lysine <=> 6-Amino-2-oxohexanoate (R13034). Catalysed by D-lysine oxidase: T1E_2265.
(3) 6-Amino-2-oxohexanoate => Delta1-Piperideine-2-carboxylate. 6-Amino-2-oxohexanoate <=> Delta1-Piperideine-2-carboxylate + H2O (R04175). Non-enzymatic.
(4) Delta1-Piperideine-2-carboxylate <=> L-Pipecolate. L-Pipecolate + NADP+ <=> Delta1-Piperideine-2-carboxylate + NADPH + H+ (R02203, EC 1.5.1.21). Catalysed by delta1-piperideine-2-carboxylate reductase: T1E_2270.
(5) L-Pipecolate <=> (S)-2,3,4,5-Tetrahydropyridine-2-carboxylate. (S)-2,3,4,5-Tetrahydropyridine-2-carboxylate <=> L-Pipecolate (R08414). Catalysed by L-pipecolate oxidase: T1E_2766.
(6) (S)-2,3,4,5-Tetrahydropyridine-2-carboxylate => L-2-Aminoadipate 6-semialdehyde. Reaction R02317. No gene is listed for this step.
(7) L-2-Aminoadipate 6-semialdehyde <=> L-2-Aminoadipate (R13037). Catalysed by L-aminoadipate-semialdehyde dehydrogenase: alh-9 (T1E_2767).
(8) L-2-Aminoadipate <=> 2-Oxoadipate. L-2-Aminoadipate + 2-Oxoglutarate <=> 2-Oxoadipate + L-Glutamate (R01939, EC 2.6.1.39). Catalysed by 2-aminoadipate transaminase: T1E_5005.
(9) 2-Oxoadipate <=> (R)-2-Hydroxyglutarate. 2-Oxoadipate + Oxygen <=> (R)-2-Hydroxyglutarate + CO2 (R13011, EC 1.13.11.93). Catalysed by 2-oxoadipate dioxygenase/decarboxylase: T1E_2769.
(10) (R)-2-Hydroxyglutarate <=> 2-Oxoglutarate (R13036, EC 1.1.-.-). Catalysed by (R)-2-hydroxyglutarate dehydrogenase: ydiJ (T1E_4061).
(11) 2-Oxoglutarate <=> Succinate. Reaction R12216 (T1E_0473), as in step 5 of reaction sequence 2.

Reaction sequence 4
(1) Benzoate <=> (1R,6S)-1,6-Dihydroxycyclohexa-2,4-diene-1-carboxylate. Benzoate + NADH + H+ + Oxygen <=> (1R,6S)-1,6-Dihydroxycyclohexa-2,4-diene-1-carboxylate + NAD+ (R05621, EC 1.14.12.10). Catalysed by benzoate/toluate 1,2-dioxygenase subunit alpha: benA (T1E_1063); benzoate/toluate 1,2-dioxygenase subunit beta: benB (T1E_1062); benzoate/toluate 1,2-dioxygenase reductase component: benC (T1E_1061).
(2) (1R,6S)-1,6-Dihydroxycyclohexa-2,4-diene-1-carboxylate <=> Catechol. (1R,6S)-1,6-Dihydroxycyclohexa-2,4-diene-1-carboxylate + NAD+ <=> Catechol + NADH + CO2 + H+ (R00813, EC 1.3.1.25). Catalysed by dihydroxycyclohexadiene carboxylate dehydrogenase: benD (T1E_1059).
(3) New starting compound: Toluate <=> cis-1,2-Dihydroxy-4-methylcyclohexa-3,5-diene-1-carboxylate. Toluate + Oxygen + NADH + H+ <=> cis-1,2-Dihydroxy-4-methylcyclohexa-3,5-diene-1-carboxylate + NAD+ (R05290, EC 1.14.12.-). Catalysed by benzoate/toluate 1,2-dioxygenase subunit alpha: benA; benzoate/toluate 1,2-dioxygenase subunit beta: benB; benzoate/toluate 1,2-dioxygenase reductase component: benC.
(4) cis-1,2-Dihydroxy-4-methylcyclohexa-3,5-diene-1-carboxylate <=> 4-Methylcatechol. cis-1,2-Dihydroxy-4-methylcyclohexa-3,5-diene-1-carboxylate + NAD+ <=> 4-Methylcatechol + CO2 + NADH + H+ (R05292, EC 1.3.1.67). Catalysed by dihydroxycyclohexadiene carboxylate dehydrogenase: benD.
(5) New starting compound: o-Toluate <=> 1,2-Dihydroxy-6-methylcyclohexa-3,5-dienecarboxylate. o-Toluate + Oxygen + NADH + H+ <=> 1,2-Dihydroxy-6-methylcyclohexa-3,5-dienecarboxylate + NAD+ (R05428, EC 1.14.12.-). Catalysed by benzoate/toluate 1,2-dioxygenase subunit alpha: benA; benzoate/toluate 1,2-dioxygenase subunit beta: benB; benzoate/toluate 1,2-dioxygenase reductase component: benC.
(6) 1,2-Dihydroxy-6-methylcyclohexa-3,5-dienecarboxylate <=> 2,3-Dihydroxytoluene. 1,2-Dihydroxy-6-methylcyclohexa-3,5-dienecarboxylate + NAD+ <=> 2,3-Dihydroxytoluene + NADH + CO2 + H+ (R05314, EC 1.3.1.68). Catalysed by dihydroxycyclohexadiene carboxylate dehydrogenase: benD.
(7) New starting compound: m-Methylbenzoate <=> 1,6-Dihydroxy-5-methylcyclohexa-2,4-dienecarboxylate. m-Methylbenzoate + NADH + Oxygen + H+ <=> 1,6-Dihydroxy-5-methylcyclohexa-2,4-dienecarboxylate + NAD+ (R05665, EC 1.14.12.-). Catalysed by benzoate/toluate 1,2-dioxygenase subunit alpha: benA; benzoate/toluate 1,2-dioxygenase subunit beta: benB; benzoate/toluate 1,2-dioxygenase reductase component: benC.
(8) 1,6-Dihydroxy-5-methylcyclohexa-2,4-dienecarboxylate <=> 2,3-Dihydroxytoluene. 1,6-Dihydroxy-5-methylcyclohexa-2,4-dienecarboxylate + NAD+ <=> 2,3-Dihydroxytoluene + CO2 + NADH + H+ (R05309, EC 1.3.1.-). Catalysed by dihydroxycyclohexadiene carboxylate dehydrogenase: benD.

Reaction sequence 5
(1) Oxaloacetate + Propanoyl-CoA <=> 2-Methylcitrate. 2-Methylcitrate + CoA <=> Propanoyl-CoA + Oxaloacetate + H2O (R00931, EC 2.3.3.5). Catalysed by 2-methylcitrate synthase: prpC (T1E_5347).
(2) 2-Methylcitrate <=> 2-Methyl-trans-aconitate. 2-Methylcitrate <=> 2-Methyl-trans-aconitate + H2O (R11263, EC 4.2.1.117). Catalysed by 2-methylcitrate dehydratase (2-methyl-trans-aconitate forming): T1E_5346.
(3) 2-Methyl-trans-aconitate <=> (Z)-But-2-ene-1,2,3-tricarboxylate (R11264, EC 5.3.3.-). Catalysed by 2-methylaconitate isomerase: yraM (T1E_5345).
- Alternative to steps 2-3: 2-Methylcitrate <=> (Z)-But-2-ene-1,2,3-tricarboxylate. 2-Methylcitrate <=> (Z)-But-2-ene-1,2,3-tricarboxylate + H2O (R04424, EC 4.2.1.79). Catalysed by 2-methylcitrate dehydratase: mmgE (T1E_5344).
(4) (Z)-But-2-ene-1,2,3-tricarboxylate <=> (2S,3R)-3-Hydroxybutane-1,2,3-tricarboxylate. (2S,3R)-3-Hydroxybutane-1,2,3-tricarboxylate <=> (Z)-But-2-ene-1,2,3-tricarboxylate + H2O (R04425, EC 4.2.1.99). Catalysed by aconitate hydratase 2 / 2-methylisocitrate dehydratase: acnB (T1E_5343); aconitate hydratase A / 2-methylisocitrate dehydratase: acnA (T1E_5164).
(5) (2S,3R)-3-Hydroxybutane-1,2,3-tricarboxylate <=> Succinate. (2S,3R)-3-Hydroxybutane-1,2,3-tricarboxylate <=> Pyruvate + Succinate (R00409, EC 4.1.3.30). Catalysed by isocitrate/methylisocitrate lyase: aceA (T1E_5014); methylisocitrate lyase: prpB (T1E_5348).
(6) Succinate <=> Fumarate. Quinone + Succinate <=> Hydroquinone + Fumarate (R02164, EC 1.3.5.1). Catalysed by succinate dehydrogenase flavoprotein subunit: sdhA (T1E_0431); succinate dehydrogenase iron-sulfur subunit: sdhB (T1E_0430); succinate dehydrogenase cytochrome b subunit: sdhC (T1E_0433); succinate dehydrogenase membrane anchor subunit: sdhD (T1E_0432).
(7) Fumarate <=> (S)-Malate. (S)-Malate <=> Fumarate + H2O (R01082, EC 4.2.1.2). Catalysed by fumarate hydratase, class I: fumA (T1E_1907); fumarate hydratase, class II: fumC-2 (T1E_3003), fumC (T1E_5072).
(8) (S)-Malate <=> Oxaloacetate. (S)-Malate + NAD+ <=> Oxaloacetate + NADH + H+ (R00342, EC 1.1.1.37). Catalysed by malate dehydrogenase: T1E_0782. Alternatively: (S)-Malate + Quinone <=> Oxaloacetate + Hydroquinone (R00361, EC 1.1.5.4). Catalysed by malate dehydrogenase (quinone): mqo-1 (T1E_0964), mqo-3 (T1E_3812), mqo-2 (T1E_4659).

Reaction sequence 6
(1) Nicotinate <=> 6-Hydroxynicotinate. Nicotinate + H2O + 2 Ferricytochrome <=> 6-Hydroxynicotinate + 2 Ferrocytochrome + 2 H+ (R09473, EC 1.17.2.1). Catalysed by nicotinate dehydrogenase subunit A: T1E_2080; nicotinate dehydrogenase subunit B: T1E_2079.
(2) 6-Hydroxynicotinate <=> 2,5-Dihydroxypyridine. 6-Hydroxynicotinate + NADH + Oxygen + H+ <=> 2,5-Dihydroxypyridine + NAD+ + CO2 + H2O (R08764, EC 1.14.13.114). Catalysed by 6-hydroxynicotinate 3-monooxygenase: T1E_5123.
(3) 2,5-Dihydroxypyridine <=> N-Formylmaleamic acid. 2,5-Dihydroxypyridine + Oxygen <=> N-Formylmaleamic acid (R09125, EC 1.13.11.9). Catalysed by 2,5-dihydroxypyridine 5,6-dioxygenase: T1E_5122.
(4) N-Formylmaleamic acid <=> Maleamate. N-Formylmaleamic acid + H2O <=> Maleamate + Formate (R09126, EC 3.5.1.106). Catalysed by N-formylmaleamate deformylase: T1E_5124.
(5) Maleamate <=> Maleic acid. Maleic acid + Ammonia <=> Maleamate + H2O (R03540, EC 3.5.1.107). Catalysed by maleamate amidohydrolase: T1E_5126.
(6) Maleic acid <=> Fumarate (R01087, EC 5.2.1.1). Catalysed by maleate isomerase: T1E_5125.

Reaction sequence 7
(1) p-Cumate <=> cis-2,3-Dihydroxy-2,3-dihydro-p-cumate. p-Cumate + Oxygen + NADH + H+ <=> cis-2,3-Dihydroxy-2,3-dihydro-p-cumate + NAD+ (R05247, EC 1.14.12.25). Catalysed by p-cumate 2,3-dioxygenase subunit alpha: cbdC (T1E_4248); p-cumate 2,3-dioxygenase subunit beta: T1E_4249; p-cumate 2,3-dioxygenase ferredoxin component: T1E_4252; p-cumate 2,3-dioxygenase ferredoxin reductase component: camA (T1E_4247).
(2) cis-2,3-Dihydroxy-2,3-dihydro-p-cumate <=> 2,3-Dihydroxy-p-cumate. cis-2,3-Dihydroxy-2,3-dihydro-p-cumate + NAD+ <=> 2,3-Dihydroxy-p-cumate + NADH + H+ (R05240, EC 1.3.1.58). Catalysed by 2,3-dihydroxy-2,3-dihydro-p-cumate dehydrogenase: cmtB (T1E_4251).
(3) 2,3-Dihydroxy-p-cumate <=> 2-Hydroxy-3-carboxy-6-oxo-7-methylocta-2,4-dienoate. 2,3-Dihydroxy-p-cumate + Oxygen <=> 2-Hydroxy-3-carboxy-6-oxo-7-methylocta-2,4-dienoate (R05248, EC 1.13.11.-). Catalysed by 2,3-dihydroxy-p-cumate/2,3-dihydroxybenzoate 3,4-dioxygenase: T1E_4250.
(4) 2-Hydroxy-3-carboxy-6-oxo-7-methylocta-2,4-dienoate <=> 2-Hydroxy-6-oxo-7-methylocta-2,4-dienoate. 2-Hydroxy-3-carboxy-6-oxo-7-methylocta-2,4-dienoate <=> 2-Hydroxy-6-oxo-7-methylocta-2,4-dienoate + CO2 (R05377, EC 4.1.1.-). Catalysed by HCOMODA/2-hydroxy-3-carboxy-muconic semialdehyde decarboxylase: T1E_4253.
(5) 2-Hydroxy-6-oxo-7-methylocta-2,4-dienoate <=> 2-Hydroxy-2,4-pentadienoate + 2-Methylpropanoate. 2-Hydroxy-6-oxo-7-methylocta-2,4-dienoate + H2O <=> 2-Methylpropanoate + 2-Hydroxy-2,4-pentadienoate (R05364, EC 3.7.1.-). Catalysed by HOMODA hydrolase: T1E_4255.

Reaction sequence 8
(1) beta-D-Glucose 6-phosphate <=> D-Glucono-1,5-lactone 6-phosphate. Reaction R02736 (zwf, T1E_3298, T1E_3962), as in step 1 of reaction sequence 1.
(2) D-Glucono-1,5-lactone 6-phosphate <=> 6-Phospho-D-gluconate. Reaction R02035 (pgl, T1E_3571), as in step 2 of reaction sequence 1.
(3) 6-Phospho-D-gluconate <=> 2-Dehydro-3-deoxy-6-phospho-D-gluconate. 6-Phospho-D-gluconate <=> 2-Dehydro-3-deoxy-6-phospho-D-gluconate + H2O (R02036, EC 4.2.1.12). Catalysed by phosphogluconate dehydratase: edd (T1E_1987).
(4) 2-Dehydro-3-deoxy-6-phospho-D-gluconate <=> D-Glyceraldehyde 3-phosphate + Pyruvate (R05605, EC 4.1.2.14). Catalysed by 2-dehydro-3-deoxyphosphogluconate aldolase / (4S)-4-hydroxy-2-oxoglutarate aldolase: T1E_2001.

Reaction sequence 9
(1) Sulfate <=> Adenylyl sulfate. ATP + Sulfate <=> Diphosphate + Adenylyl sulfate (R00529, EC 2.7.7.4). Catalysed by bifunctional enzyme CysN/CysC: cysN (T1E_0566); sulfate adenylyltransferase subunit 2: cysD (T1E_0565).
(2) Adenylyl sulfate <=> 3'-Phosphoadenylyl sulfate. ATP + Adenylyl sulfate <=> ADP + 3'-Phosphoadenylyl sulfate (R00509, EC 2.7.1.25). Catalysed by bifunctional enzyme CysN/CysC: cysN.
(3) 3'-Phosphoadenylyl sulfate <=> Sulfite. Thioredoxin + 3'-Phosphoadenylyl sulfate <=> Thioredoxin disulfide + Sulfite + Adenosine 3',5'-bisphosphate (R02021, EC 1.8.4.8). Catalysed by phosphoadenosine phosphosulfate reductase: cysH (T1E_5354).
(4) Sulfite <=> Hydrogen sulfide. Hydrogen sulfide + 3 NADP+ + 3 H2O <=> Sulfite + 3 NADPH + 3 H+ (R00858, EC 1.8.1.2). Catalysed by sulfite reductase (NADPH) flavoprotein alpha-component: redA (T1E_3834), cysJ (T1E_4793), T1E_5143; sulfite reductase (NADPH) hemoprotein beta-component: nirA (T1E_5310).

Reaction sequence 10
(1) Benzene <=> cis-1,2-Dihydrobenzene-1,2-diol. Benzene + Oxygen + NADH + H+ <=> cis-1,2-Dihydrobenzene-1,2-diol + NAD+ (R03543, EC 1.14.12.3). Catalysed by benzene/toluene/chlorobenzene dioxygenase subunit alpha: todC1 (T1E_4266); benzene/toluene/chlorobenzene dioxygenase subunit beta: todC2 (T1E_4267); benzene/toluene/chlorobenzene dioxygenase ferredoxin component: tobB (T1E_4268); benzene/toluene/chlorobenzene dioxygenase ferredoxin reductase component: tobA (T1E_4269).
(2) cis-1,2-Dihydrobenzene-1,2-diol <=> Catechol. cis-1,2-Dihydrobenzene-1,2-diol + NAD+ <=> Catechol + NADH + H+ (R00812, EC 1.3.1.19). Catalysed by cis-1,2-dihydrobenzene-1,2-diol/chlorobenzene dihydrodiol dehydrogenase: tobD (T1E_4270).
(3) New starting compound: Toluene <=> Toluene-cis-dihydrodiol. Toluene + Oxygen + NADH + H+ <=> Toluene-cis-dihydrodiol + NAD+ (R03559, EC 1.14.12.11). Catalysed by benzene/toluene/chlorobenzene dioxygenase subunit alpha: todC1; benzene/toluene/chlorobenzene dioxygenase subunit beta: todC2; benzene/toluene/chlorobenzene dioxygenase ferredoxin component: tobB; benzene/toluene/chlorobenzene dioxygenase ferredoxin reductase component: tobA.
(4) Toluene-cis-dihydrodiol <=> 2,3-Dihydroxytoluene. Toluene-cis-dihydrodiol + NAD+ <=> 2,3-Dihydroxytoluene + NADH + H+ (R04088, EC 1.3.1.19). Catalysed by cis-1,2-dihydrobenzene-1,2-diol/chlorobenzene dihydrodiol dehydrogenase: tobD.

Reaction sequence 11
(1) Catechol <=> cis,cis-Muconate. Catechol + Oxygen <=> cis,cis-Muconate (R00817, EC 1.13.11.1). Catalysed by catechol 1,2-dioxygenase: catA (T1E_1057), T1E_1746, T1E_5505, T1E_5511.
(2) cis,cis-Muconate <=> (S)-5-Oxo-2,5-dihydrofuran-2-acetate (R06989, EC 5.5.1.1). Catalysed by muconate cycloisomerase: T1E_1744, T1E_5503.
(3) (S)-5-Oxo-2,5-dihydrofuran-2-acetate <=> 2-Oxo-2,3-dihydrofuran-5-acetate (R06990, EC 5.3.3.4). Catalysed by muconolactone D-isomerase: T1E_1745, T1E_5504.
(4) 2-Oxo-2,3-dihydrofuran-5-acetate <=> 3-Oxoadipate. 2-Oxo-2,3-dihydrofuran-5-acetate + H2O <=> 3-Oxoadipate (R02991, EC 3.1.1.24). Catalysed by 3-oxoadipate enol-lactonase: pcaD (T1E_0237), catD (T1E_0859).

Reaction sequence 12
(1) p-Cymene <=> p-Cumic alcohol. p-Cymene + Oxygen + 2 Reduced ferredoxin + 2 H+ <=> p-Cumic alcohol + 2 Oxidized ferredoxin + H2O (R05266, EC 1.14.15.25). Catalysed by p-cymene methyl-monooxygenase: xylM (T1E_4243); p-cymene methyl-monooxygenase electron transfer component: xylA (T1E_4244).
(2) p-Cumic alcohol <=> 4-Isopropylbenzaldehyde. p-Cumic alcohol + NAD+ <=> 4-Isopropylbenzaldehyde + NADH + H+ (R05232). Catalysed by p-cumic alcohol dehydrogenase: T1E_4241.
(3) 4-Isopropylbenzaldehyde <=> p-Cumate. 4-Isopropylbenzaldehyde + NAD+ + H2O <=> p-Cumate + NADH + H+ (R05235, EC 1.2.1.29). Catalysed by p-cumic aldehyde dehydrogenase: T1E_4242.

Reaction sequence 13 (genes listed for only part of it)
(1) CO2 + D-Ribulose 1,5-bisphosphate <=> 3-Phospho-D-glycerate. Reaction R00024. No gene is listed for this step.
(2) 3-Phospho-D-glycerate <=> 3-Phospho-D-glyceroyl phosphate. ATP + 3-Phospho-D-glycerate <=> ADP + 3-Phospho-D-glyceroyl phosphate (R01512, EC 2.7.2.3). Catalysed by phosphoglycerate kinase: pgk (T1E_1147).
(3) 3-Phospho-D-glyceroyl phosphate <=> D-Glyceraldehyde 3-phosphate. D-Glyceraldehyde 3-phosphate + Orthophosphate + NAD+ <=> 3-Phospho-D-glyceroyl phosphate + NADH + H+ (R01061, EC 1.2.1.12). Catalysed by glyceraldehyde 3-phosphate dehydrogenase (phosphorylating): gap-2 (T1E_1224), gapA (T1E_1986).
(4) D-Glyceraldehyde 3-phosphate <=> Glycerone phosphate (R01015, EC 5.3.1.1). Catalysed by triosephosphate isomerase (TIM): tpiA (T1E_0642).
(5) D-Glyceraldehyde 3-phosphate + Glycerone phosphate <=> D-Fructose 1,6-bisphosphate. D-Fructose 1,6-bisphosphate <=> Glycerone phosphate + D-Glyceraldehyde 3-phosphate (R01068, EC 4.1.2.13). Catalysed by fructose-bisphosphate aldolase, class II: fda (T1E_1150).
(6) D-Fructose 1,6-bisphosphate <=> D-Fructose 6-phosphate. D-Fructose 1,6-bisphosphate + H2O <=> D-Fructose 6-phosphate + Orthophosphate (R00762, EC 3.1.3.11). Catalysed by fructose-1,6-bisphosphatase I: T1E_4728.
(7) D-Fructose 6-phosphate + D-Glyceraldehyde 3-phosphate <=> D-Erythrose 4-phosphate + D-Xylulose 5-phosphate. Reaction R01067 (T1E_1145), as in step 8 of reaction sequence 1.
(8) D-Erythrose 4-phosphate + Glycerone phosphate <=> Sedoheptulose 1,7-bisphosphate. Sedoheptulose 1,7-bisphosphate <=> Glycerone phosphate + D-Erythrose 4-phosphate (R01829, EC 4.1.2.13). Catalysed by fructose-bisphosphate aldolase, class II: fda.
(9) From the product of step 7: D-Erythrose 4-phosphate + D-Fructose 6-phosphate <=> Sedoheptulose 7-phosphate + D-Glyceraldehyde 3-phosphate. Reaction R08575 (tal), as in step 7 of reaction sequence 1.
(10) From the product of step 8: Sedoheptulose 1,7-bisphosphate <=> Sedoheptulose 7-phosphate. Reaction R01845. No gene is listed for this step.
(11) Sedoheptulose 7-phosphate + D-Glyceraldehyde 3-phosphate <=> D-Ribose 5-phosphate + D-Xylulose 5-phosphate. Reaction R01641 (T1E_1145), as in step 6 of reaction sequence 1.
(12) D-Ribose 5-phosphate <=> D-Ribulose 5-phosphate. Reaction R01056 (rpiA), as in step 5 of reaction sequence 1.
(13) From the product of step 11: D-Xylulose 5-phosphate <=> D-Ribulose 5-phosphate. Reaction R01529 (rpe), as in step 4 of reaction sequence 1.
(14) D-Ribulose 5-phosphate <=> D-Ribulose 1,5-bisphosphate. Reaction R01523. No gene is listed for this step.

Reaction sequence 14 (genes listed for only part of it)
(1) Acetyl-CoA <=> Pyruvate. Reaction R01196 or R10866. No gene is listed for this step.
(2) Pyruvate <=> Phosphoenolpyruvate. ATP + Pyruvate + H2O <=> AMP + Phosphoenolpyruvate + Orthophosphate (R00199, EC 2.7.9.2). Catalysed by pyruvate, water dikinase: pps (T1E_0073).
(3) Phosphoenolpyruvate <=> Oxaloacetate. Orthophosphate + Oxaloacetate <=> H2O + Phosphoenolpyruvate + CO2 (R00345, EC 4.1.1.31). Catalysed by phosphoenolpyruvate carboxylase: T1E_2924.
- Alternative to steps 2-3: Pyruvate <=> Oxaloacetate. ATP + Pyruvate + HCO3- <=> ADP + Orthophosphate + Oxaloacetate (R00344, EC 6.4.1.1). Catalysed by pyruvate carboxylase subunit A: T1E_3965; pyruvate carboxylase subunit B: T1E_3966.
(4) Oxaloacetate <=> (S)-Malate. Reaction R00342 (T1E_0782), as in step 8 of reaction sequence 5.
(5) (S)-Malate <=> Fumarate. Reaction R01082 (fumA, fumC-2, fumC), as in step 7 of reaction sequence 5.
(6) Fumarate <=> Succinate. Reaction R02164 (sdhA, sdhB, sdhC, sdhD), as in step 6 of reaction sequence 5.
(7) Succinate <=> Succinyl-CoA. ATP + Succinate + CoA <=> ADP + Orthophosphate + Succinyl-CoA (R00405, EC 6.2.1.5). Catalysed by succinyl-CoA synthetase alpha subunit: sucD (T1E_0425); succinyl-CoA synthetase beta subunit: sucC (T1E_0426).
(8) Succinyl-CoA <=> 2-Oxoglutarate. Reaction R01197. No gene is listed for this step.
(9) 2-Oxoglutarate <=> Isocitrate. Isocitrate + NADP+ <=> 2-Oxoglutarate + CO2 + NADPH + H+ (R00267, EC 1.1.1.42). Catalysed by isocitrate dehydrogenase: icd (T1E_0537), T1E_0538.
(10) Isocitrate <=> cis-Aconitate. Isocitrate <=> cis-Aconitate + H2O (R01900, EC 4.2.1.3). Catalysed by aconitate hydratase: acnA; aconitate hydratase 2 / 2-methylisocitrate dehydratase: acnB.
(11) cis-Aconitate <=> Citrate. Citrate <=> cis-Aconitate + H2O (R01325, EC 4.2.1.3). Catalysed by aconitate hydratase: acnA; aconitate hydratase 2 / 2-methylisocitrate dehydratase: acnB.
(12) Citrate <=> (3S)-Citryl-CoA. Reaction R01322. No gene is listed for this step.
(13) (3S)-Citryl-CoA <=> Oxaloacetate + Acetyl-CoA. Reaction R00354. No gene is listed for this step.

Reaction sequence 15
(1) Phenylacetic acid <=> Phenylacetyl-CoA. ATP + Phenylacetic acid + CoA <=> AMP + Diphosphate + Phenylacetyl-CoA (R02539, EC 6.2.1.30). Catalysed by phenylacetate-CoA ligase: phaE (T1E_5594).
(2) Phenylacetyl-CoA <=> 2-(1,2-Epoxy-1,2-dihydrophenyl)acetyl-CoA. Phenylacetyl-CoA + Oxygen + NADPH + H+ <=> 2-(1,2-Epoxy-1,2-dihydrophenyl)acetyl-CoA + H2O + NADP+ (R09838, EC 1.14.13.149). Catalysed by ring-1,2-phenylacetyl-CoA epoxidase subunit PaaA: paaA (T1E_5595); ring-1,2-phenylacetyl-CoA epoxidase subunit PaaB: paaB (T1E_5596); ring-1,2-phenylacetyl-CoA epoxidase subunit PaaC: paaC (T1E_5597); ring-1,2-phenylacetyl-CoA epoxidase subunit PaaD: paaD (T1E_5598); ring-1,2-phenylacetyl-CoA epoxidase subunit PaaE: paaE (T1E_5599).
(3) 2-(1,2-Epoxy-1,2-dihydrophenyl)acetyl-CoA <=> 2-Oxepin-2(3H)-ylideneacetyl-CoA (R09837, EC 5.3.3.18). Catalysed by 2-(1,2-epoxy-1,2-dihydrophenyl)acetyl-CoA isomerase: crt (T1E_1727), paaG (T1E_5447), T1E_5590.
(4) 2-Oxepin-2(3H)-ylideneacetyl-CoA <=> 3-Oxo-5,6-dehydrosuberyl-CoA semialdehyde. 2-Oxepin-2(3H)-ylideneacetyl-CoA + H2O <=> 3-Oxo-5,6-dehydrosuberyl-CoA semialdehyde (R09836, EC 3.3.2.12). Catalysed by oxepin-CoA hydrolase / 3-oxo-5,6-dehydrosuberyl-CoA semialdehyde dehydrogenase: paaN (T1E_5603).
(5) 3-Oxo-5,6-dehydrosuberyl-CoA semialdehyde <=> 3-Oxo-5,6-dehydrosuberyl-CoA. 3-Oxo-5,6-dehydrosuberyl-CoA semialdehyde + NADP+ + H2O <=> 3-Oxo-5,6-dehydrosuberyl-CoA + NADPH + H+ (R09820, EC 1.2.1.91). Catalysed by oxepin-CoA hydrolase / 3-oxo-5,6-dehydrosuberyl-CoA semialdehyde dehydrogenase: paaN.
(6) 3-Oxo-5,6-dehydrosuberyl-CoA <=> 5-Carboxy-2-pentenoyl-CoA. 3-Oxo-5,6-dehydrosuberyl-CoA + CoA <=> 5-Carboxy-2-pentenoyl-CoA + Acetyl-CoA (R09839, EC 2.3.1.223). Catalysed by 2-(1,2-epoxy-1,2-dihydrophenyl)acetyl-CoA isomerase: crt, paaG, T1E_5590.
(7) 5-Carboxy-2-pentenoyl-CoA <=> (3S)-3-Hydroxyadipyl-CoA. 5-Carboxy-2-pentenoyl-CoA + H2O <=> (3S)-3-Hydroxyadipyl-CoA (R06942, EC 4.2.1.17). Catalysed by enoyl-CoA hydratase: T1E_0546, T1E_5451, T1E_5533, T1E_5589; 3-hydroxyacyl-CoA dehydrogenase / enoyl-CoA hydratase / 3-hydroxybutyryl-CoA epimerase / enoyl-CoA isomerase: fadB.
(8) (3S)-3-Hydroxyadipyl-CoA <=> 3-Oxoadipyl-CoA. (3S)-3-Hydroxyadipyl-CoA + NAD+ <=> 3-Oxoadipyl-CoA + NADH + H+ (R06941, EC 1.1.1.157, 1.1.1.35). Catalysed by 3-hydroxybutyryl-CoA dehydrogenase: hbdA (T1E_0150), paaH (T1E_5452), T1E_5534, T1E_5591; 3-hydroxyacyl-CoA dehydrogenase / enoyl-CoA hydratase / 3-hydroxybutyryl-CoA epimerase / enoyl-CoA isomerase: fadB.
(9) 3-Oxoadipyl-CoA <=> Succinyl-CoA. Succinyl-CoA + Acetyl-CoA <=> CoA + 3-Oxoadipyl-CoA (R00829, EC 2.3.1.16, 2.3.1.174). Catalysed by acetyl-CoA acyltransferase: pkt3, fadA; 3-oxoadipyl-CoA thiolase: pcaF (T1E_0234), phaD (T1E_5593).

Reaction sequence 16 (genes listed for only part of it)
(1) Glycine <=> L-Serine. 5,10-Methylenetetrahydrofolate + Glycine + H2O <=> Tetrahydrofolate + L-Serine (R00945, EC 2.1.2.1). Catalysed by glycine hydroxymethyltransferase: glyA (T1E_0766), glyA-1 (T1E_3549), T1E_5528.
(2) L-Serine <=> Hydroxypyruvate. Reaction R00588. No gene is listed for this step.
(3) Hydroxypyruvate <=> D-Glycerate. D-Glycerate + NAD+ <=> Hydroxypyruvate + NADH + H+ (R01388, EC 1.1.1.29, 1.1.1.81). Catalysed by glycerate dehydrogenase: hprA (T1E_0952); glyoxylate/hydroxypyruvate/2-ketogluconate reductase: T1E_1575.
(4) D-Glycerate <=> 2-Phospho-D-glycerate. D-Glycerate + ATP <=> 2-Phospho-D-glycerate + ADP (R08572, EC 2.7.1.165). Catalysed by glycerate 2-kinase: glxK (T1E_1046); glycerate 2-kinase: ttuD (T1E_3075).
(5) 2-Phospho-D-glycerate <=> Phosphoenolpyruvate. 2-Phospho-D-glycerate <=> Phosphoenolpyruvate + H2O (R00658, EC 4.2.1.11). Catalysed by enolase 1/2/3: eno (T1E_4963).
(6) Phosphoenolpyruvate <=> Oxaloacetate. Reaction R00345 (T1E_2924), as in step 3 of reaction sequence 14.
(7) Oxaloacetate <=> (S)-Malate. Reaction R00342 (T1E_0782), as in step 8 of reaction sequence 5.
(8) (S)-Malate <=> L-Malyl-CoA. Reaction R01256. No gene is listed for this step.
(9) L-Malyl-CoA <=> Glyoxylate. Reaction R00473. No gene is listed for this step.
(10) Glyoxylate <=> Glycine. Reaction R00588. No gene is listed for this step.

Reaction sequence 17 (genes listed for only part of it)
(1) p-Xylene <=> 4-Methylbenzyl alcohol. Reaction R05288. No gene is listed for this step.
(2) 4-Methylbenzyl alcohol <=> p-Tolualdehyde. 4-Methylbenzyl alcohol + NAD+ <=> p-Tolualdehyde + NADH + H+ (R05282, EC 1.1.1.90). Catalysed by aryl-alcohol dehydrogenase: xylB (T1E_5478), T1E_5512.

This pathway is Microbial metabolism in diverse environments - Pseudomonas putida DOT-T1E.
KEGG pathway ppx01120
Class: Pathway map
